One subsystem of 2014_09_10_model (marichards/methanococcus), a genome-scale metabolic model of an organism or community that the file does not name: 15 reactions and 8 genes.
The model file names no subsystems; reactions are grouped by the subsystem or pathway that their identifiers have in BiGG, VMH, KEGG or MetaCyc, so a group may be only a fragment of its pathway.

reaction | equation | compartment | EC | gene rule | PMID
L-Tyrosine:2-oxoglutarate aminotransferase | 2-Oxoglutarate + L-Tyrosine <-> L-Glutamate + p-hydroxyphenylpyruvate | cytosol | 2.6.1.1, 2.6.1.5, 2.6.1.57 | mmp1072 or (mmp1216 and mmp1527) | -
chorismate pyruvate-lyase (4-hydroxybenzoate-forming) | Chorismate -> Pyruvate + 4-Hydroxybenzoate | cytosol | 4.1.3.40 | mmp0543 | -
Hydroxybenzoate octaprenyltransferase | 4-Hydroxybenzoate + Farnesylfarnesylgeraniol -> PPi + 3-Octaprenyl-4-hydroxybenzoate | cytosol | 2.5.1.-, 2.5.1.39 | - | -
Octaprenyl-hydroxybenzoate decarboxylase | H + 3-Octaprenyl-4-hydroxybenzoate -> CO2 + 2-Octaprenylphenol | cytosol | 4.1.1.- | mmp1288 and mmp1552 | -
O-succinylbenzoate-CoA synthase | H2O + Succinylbenzoate <-> SHCHC | cytosol | 4.2.1.113 | - | -
rxn03397_c0 | S-Adenosyl-L-methionine + 2-Octaprenyl-6-methoxy-1_4-benzoquinone -> H + S-Adenosyl-homocysteine + 2-Octaprenyl-3-methyl-6-methoxy-1_4-benzoquinone | cytosol | 2.1.1.201 | mmp0497 | -
2-Octaprenyl-3-methyl-6-methoxy-1,4-benzoquinone ,NADPH2:oxygen | NADPH + O2 + 2-Octaprenyl-3-methyl-6-methoxy-1_4-benzoquinone -> H2O + NADP + 2-Octaprenyl-3-methyl-5-hydroxy-6-methoxy-1_4-benzoquinone | cytosol | 1.14.13.- | mmp0388 | -
3-demethylubiquinone-9 3-o-methyltransferase | S-Adenosyl-L-methionine + 2-Octaprenyl-3-methyl-5-hydroxy-6-methoxy-1_4-benzoquinone -> S-Adenosyl-homocysteine + Ubiquinone-8 | cytosol | 2.1.1.64 | - | -
2-octaprenyl-6-hydroxyphenol methylase | S-Adenosyl-L-methionine + 2-Octaprenyl-6-hydroxyphenol -> H + S-Adenosyl-homocysteine + 2-Octaprenyl-6-methoxyphenol | cytosol | 2.1.1.222 | - | -
O-Succinylbenzoate:CoA ligase (AMP-forming) | H + CoA + ATP + Succinylbenzoate <-> PPi + AMP + Succinylbenzoyl-CoA | cytosol | 6.2.1.26 | - | -
rxn05024 | H + Succinylbenzoyl-CoA -> H2O + 1_4-Dihydroxy-2-naphthoyl-CoA | cytosol | 4.1.3.36 | - | -
rxn05023 | H2O + 1_4-Dihydroxy-2-naphthoyl-CoA -> H + CoA + 1-4-Dihydroxy-2-naphthoate | cytosol | 3.1.2.28 | - | -
Chorismate hydroxymutase | Chorismate <-> Isochorismate | cytosol | 5.4.4.2, 5.4.99.6 | - | -
2-succinyl-5-enolpyruvyl-6-hydroxy-3-cyclohexene-1-carboxylate | H + 2-Oxoglutarate + Isochorismate -> CO2 + 2-Succinyl-5-enolpyruvyl-6-hydroxy-3-cyclohexene-1-carboxylate | cytosol | 2.2.1.9 | - | -
2-succinyl-6-hydroxy-2,4-cyclohexadiene-1-carboxylate synthase | 2-Succinyl-5-enolpyruvyl-6-hydroxy-3-cyclohexene-1-carboxylate -> Pyruvate + SHCHC | cytosol | 4.2.99.20 | - | -

Genes: mmp1072, mmp1216, mmp1527, mmp0543, mmp1288, mmp1552, mmp0388, mmp0497

Subsystem: Ubiquinone and other terpenoid-quinone biosynthesis